One subsystem of Lactobacillus oris DSM 4864 (Tjmoutinho/Lactobacillus), a genome-scale metabolic model of Limosilactobacillus oris DSM 4864: 11 reactions and 7 genes.
The model file names no subsystems; reactions are grouped by the subsystem or pathway that their identifiers have in BiGG, VMH, KEGG or MetaCyc, so a group may be only a fragment of its pathway.

reaction | equation | compartment | EC | gene rule | PMID
ATP:pantothenate 4'-phosphotransferase | ATP + PAN ⇌ ADP + H+ + 4-phosphopantothenate | cytosol | 2.7.1.33 | 1423779_._3_._peg_._1083 or 1423779_._3_._peg_._1083 | -
(R)-4'-Phosphopantothenate:L-cysteine ligase | CTP + L-Cysteine + 4-phosphopantothenate → PPi + CMP + 2 H+ + (R)-4'-Phosphopantothenoyl-L-cysteine | cytosol | 6.3.2.5 | 1423779_._3_._peg_._1650 | -
ATP:pantothenate 4'-phosphotransferase | ATP + N-Pantothenoylcysteine ⇌ ADP + H+ + (R)-4'-Phosphopantothenoyl-L-cysteine | cytosol | 2.7.1.33 | 1423779_._3_._peg_._1083 | -
N-[(R)-4'-Phosphopantothenoyl]-L-cysteine carboxy-lyase | H+ + (R)-4'-Phosphopantothenoyl-L-cysteine → CO2 + Phosphopantetheine | cytosol | 4.1.1.36 | 1423779_._3_._peg_._1650 and 1423779_._3_._peg_._1650 | -
ATP:pantetheine-4'-phosphate adenylyltransferase | ATP + Phosphopantetheine ⇌ PPi + Dephospho-CoA | cytosol | 2.7.7.3 | 1423779_._3_._peg_._1501 | -
ATP:dephospho-CoA 3'-phosphotransferase | ATP + Dephospho-CoA → ADP + CoA + H+ | cytosol | 2.7.1.24 | 1423779_._3_._peg_._1851 | -
ATP:pantothenate 4'-phosphotransferase | ATP + Pantetheine ⇌ ADP + H+ + Phosphopantetheine | cytosol | 2.7.1.33, 2.7.1.34 | 1423779_._3_._peg_._1083 | -
[Acyl-carrier-protein] 4'-pantetheine-phosphohydrolase | 2 H+ + Phosphopantetheine + apo-ACP → H2O + ACP | cytosol | 3.1.4.14 | - | -
(R)-4'-Phosphopantothenate:L-cysteine ligase | ATP + L-Cysteine + 4-phosphopantothenate → PPi + AMP + 2 H+ + (R)-4'-Phosphopantothenoyl-L-cysteine | cytosol | 6.3.2.5, 6.3.2.51 | 1423779_._3_._peg_._1650 | -
(R)-Pantoate:NADP+ 2-oxidoreductase | NADP + Pantoate ⇌ NADPH + H+ + 2-Dehydropantoate | cytosol | 1.1.1.169 | (1423779_._3_._peg_._1264 or 1423779_._3_._peg_._943) or (1423779_._3_._peg_._1264 or 1423779_._3_._peg_._943) | -
5,10-Methylenetetrahydrofolate:3-methyl-2-oxobutanoate hydroxymethyltransferase | H2O + 3-Methyl-2-oxobutanoate + 5-10-Methylenetetrahydrofolate ⇌ Tetrahydrofolate + 2-Dehydropantoate | cytosol | 2.1.2.11 | 1423779_._3_._peg_._1787 | -

Genes: 1423779_._3_._peg_._1650, 1423779_._3_._peg_._1851, 1423779_._3_._peg_._1501, 1423779_._3_._peg_._1083, 1423779_._3_._peg_._1264, 1423779_._3_._peg_._943, 1423779_._3_._peg_._1787

Subsystem: Pantothenate and CoA biosynthesis